L-glutamine biosynthesis I in an organism or community that the file does not name
Subsystem of C_acetobutylicum (DriesClose/Validation-PaRMMoSaHN), a genome-scale metabolic model of an organism or community that the file does not name. It holds 3 reactions and 1 gene.

1. L-Glutamate:ammonia ligase (ADP-forming) (rxn00187_c0), EC 6.3.1.2
   NH3 + ATP + L-Glutamate => Phosphate + H+ + ADP + L-Glutamine  (cytosol)
   Genes: BCPNCO_13525
   KEGG R00253; MetaNetX MNXR100024

2. glutamine synthetase, putative (rxn31278_c0), EC 6.3.1.2
   NH3 + ATP + Undecaprenyl-diphospho-N-acetylmuramoyl-(N-acetylglucosamine)-L-alanyl-D-glutamyl-L-lysyl-D-alanyl-D-alanine => Phosphate + H+ + ADP + Undecaprenyl-diphospho-N-acetylmuramoyl-(N-acetylglucosamine)-L-alanyl-D-glutaminyl-L-lysyl-D-alanyl-D-alanine  (cytosol)
   Genes: BCPNCO_13525

3. glutamine synthetase, putative (rxn31279_c0), EC 6.3.1.2
   NH3 + ATP + Undecaprenyl-diphospho-N-acetylmuramoyl--N-acetylglucosamine-L-ala-D-glu-meso-2-6-diaminopimeloyl-D-ala-D-ala => Phosphate + H+ + ADP + Undecaprenyl-diphospho-N-acetylmuramoyl-(N-acetylglucosamine)-L-alanyl-D-glutaminyl-meso-2,6-diaminopimeloyl-D-alanyl-D-alanine  (cytosol)
   Genes: BCPNCO_13525